Squalene and cholesterol synthesis in Streptococcus pneumoniae SP9 BS68
Subsystem of AGORA2 Streptococcus pneumoniae SP9 BS68, a genome-scale metabolic model of Streptococcus pneumoniae SP9 BS68, version 2.01. It holds 5 reactions and 5 genes.

- CoA + H+ + Hydroxymethylglutaryl-CoA ⇌ Acetoacetyl-CoA + Acetyl-CoA + H2O in the cytosol. Hydroxymethylglutaryl CoA synthase (EC 2.3.3.10), encoded by CGSSP9BS68_RS20640.
- ATP + (R)-mevalonate → (R)-5-phosphonatomevalonate(3-) + ADP + H+ in the cytosol. Mevalonate Kinase (ATP) Cytosol, encoded by CGSSP9BS68_RS21855.
- (R)-5-phosphonatomevalonate(3-) + ATP → (R)-5-Diphosphomevalonate + ADP in the cytosol. Phosphomevalonate Kinase, Cytosol, encoded by CGSSP9BS68_RS21845.
- (R)-5-Diphosphomevalonate + ATP → ADP + CO2 + Isopentenyl diphosphate + phosphate in the cytosol. Diphosphomevalonate Decarboxylase, Cytosol, encoded by CGSSP9BS68_RS21850.
- Isopentenyl diphosphate ⇌ Dimethylallyl diphosphate in the cytosol. Isopentenyl-Diphosphate D-Isomerase (EC 5.3.3.2), encoded by CGSSP9BS68_RS21840.